chlorophyll a biosynthesis II in Eutrema salsugineum
Subsystem of Eutrema_salsugineum_SEED_model (dengxiao01/model_contorl), a genome-scale metabolic model of Eutrema salsugineum. It holds 3 reactions and 1 gene.
The model file names no subsystems; reactions are grouped by the subsystem or pathway that their identifiers have in BiGG, VMH, KEGG or MetaCyc, so a group may be only a fragment of its pathway.

1. RXN-7664 (rxn24358_d0), EC 1.3.1.-
   NADPH + H+ + GG-chl a => NADP + dihydroGG-chl a  (stroma_0)
   Genes: Thhalv10018504m

2. RXN-7665 (rxn24360_d0), EC 1.3.1.-
   NADPH + H+ + dihydroGG-chl a => NADP + tetrahydroGG-chl a  (stroma_0)
   Genes: Thhalv10018504m

3. RXN-7666 (rxn24362_d0), EC 1.3.1.-
   NADPH + H+ + tetrahydroGG-chl a <=> NADP + Chlorophyll a  (stroma_0)
   Genes: Thhalv10018504m